metacyc_16_0_correct_with_REVERSE (sthiele/pyasp): Methane metabolism
Organism: an organism or community that the file does not name
5 reactions.
The model file names no subsystems; reactions are grouped by the subsystem or pathway that their identifiers have in BiGG, VMH, KEGG or MetaCyc, so a group may be only a fragment of its pathway.

reaction | equation | compartment | EC | gene rule | PMID
Methanol: coenzyme M methyltransferase | methanol: CH4O + coenzyme M: C2H5O3S2 <=> methyl-CoM: C3H7O3S2 + H2O: H2O | CCO-CYTOSOL | - | - | -
5,10-methylenetetrahydromethanopterin:glycine hydroxymethyltransferase | 5,10-methylene-tetrahydromethanopterin: C31H42N6O16P + glycine: C2H5NO2 + H2O: H2O <=> tetrahydromethanopterin: C30H42N6O16P + L-serine: C3H7NO3 | CCO-CYTOSOL | - | - | -
4-hydroxyphenylpyruvate:5-amino-6-(D-ribitylamino)uracil 4-hydroxybenzyltransferase | 5-amino-6-(D-ribitylamino)uracil: C9H16N4O6 + 4-hydroxyphenylpyruvate: C9H7O4 + 2 S-adenosyl-L-methionine: C15H23N6O5S + H2O: H2O => 7,8-didemethyl-8-hydroxy-5-deazariboflavin: C16H16N3O7 + 2 5+-deoxyadenosine: C10H13N5O3 + 2 L-methionine: C5H11NO2S + oxalate: C2O4 + ammonia: H3N + 4 H+: H | CCO-CYTOSOL | - | - | -
S-(hydroxymethyl)glutathione dehydrogenase | S-hydroxymethylglutathione: C11H18N3O7S + NAD+: C21H26N7O14P2 <=> H+: H + S-formylglutathione: C11H16N3O7S + NADH: C21H27N7O14P2 | CCO-CYTOSOL | - | - | -
methanol:NAD+ oxidoreductase | an alcohol: + NAD(P)+: <=> an aldehyde: + NAD(P)H: + H+: H | CCO-CYTOSOL | - | - | -